Model Exported from COBRA Toolbox (emilpaulitz/PCM): 2-Oxocarboxylic acid metabolism
Organism: Arabidopsis thaliana
39 reactions and 71 genes.

1. ATP:L-aspartate 4-phosphotransferase (R00480), EC 2.7.2.4
   Adenosine 5-triphosphate + Aspartate -> Adenosine 5-diphosphate + Aspartyl-4-phosphate  (chloroplast)
   Genes: LOC102583425 or LOC102596625 or LOC102605445 or lcl_NW_006239395.1_prot_XP_006364050.1_32521 or lcl_NW_006239395.1_prot_XP_006364051.1_32520
   Rhea 23776, 23777; KEGG R00480; MetaNetX MNXR96085

2. ATP:N-acetyl-L-glutamate 5-phosphotransferase (R02649), EC 2.7.2.8
   Adenosine 5-triphosphate + H+, proton + N-Acetyl-L-glutamate <-> Adenosine 5-diphosphate + N-Acetyl-L-glutamate 5-phosphate  (chloroplast)
   Genes: LOC102589347
   Rhea 14629, 14630; KEGG R02649; MetaNetX MNXR95256

3. N-acetyl-L-glutamate-5-semialdehyde:NADP+ 5-oxidoreductase (phosphrylating) (R03443), EC 1.2.1.38
   NADP+ + Orthophosphate + H+, proton + N-Acetyl-L-glutamate 5-semialdehyde <-> NADPH + N-Acetyl-L-glutamate 5-phosphate  (chloroplast)
   Rhea 21588, 21589; KEGG R03443; MetaNetX MNXR95530

4. L-Aspartate-4-semialdehyde:NADP+ oxidoreductase (phosphorylating) (R02291), EC 1.2.1.11
   NADP+ + Orthophosphate + Aspartate 4-semialdehyde <-> NADPH + H+, proton + Aspartyl-4-phosphate  (chloroplast)
   Genes: LOC102596301
   Rhea 24284, 24285; KEGG R02291; MetaNetX MNXR96039

5. oxalosuccinate carboxy-lyase (2-oxoglutarate-forming) (R00268), EC 1.1.1.42
   Oxalosuccinate <-> CO2, carbon dioxide + alpha-Ketoglutarate, 2-Oxoglutarate + 2 H+, proton  (chloroplast)
   Genes: ICDH-2 or lcl_NW_006238930.1_prot_NP_001275253.1_822 or lcl_NW_006239095.1_prot_XP_006354121.1_19989
   Rhea 19381, 19382; KEGG R00268; MetaNetX MNXR105305

6. L-alanine:2-oxoglutarate aminotransferase (R00258), EC 2.6.1.2
   alpha-Ketoglutarate, 2-Oxoglutarate + L-Alanine <-> Pyruvate + Glutamate  (chloroplast)
   Genes: LOC102601418 or lcl_NW_006238964.1_prot_XP_006342897.1_6063 or lcl_NW_006238964.1_prot_XP_015162214.1_6062 or lcl_NW_006239026.1_prot_XP_015164735.1_13091 or lcl_NW_006239169.1_prot_XP_006357426.1_24298 or lcl_NW_006239172.1_prot_XP_006357614.1_24517
   Rhea 19453, 19454; KEGG R00258; MetaNetX MNXR95698

7. pyruvate:2-oxobutanoate acetaldehydetransferase (decarboxylating) (R08648), EC 2.2.1.6
   Pyruvate + 2 H+, proton + 2-Oxobutanoate -> CO2, carbon dioxide + (S)-2-Aceto-2-hydroxybutanoate  (chloroplast)
   Genes: LOC102588606 or LOC102594064 or LOC102595762 or lcl_NW_006239025.1_prot_XP_006348357.1_12911 or lcl_NW_006239292.1_prot_XP_006361740.1_29614
   Rhea 27654, 27655; KEGG R08648; MetaNetX MNXR151587

8. (S)-2-Aceto-2-hydroxybutanoate:NADP+ oxidoreductase (isomerizing) (R05069), EC 1.1.1.86
   (S)-2-Aceto-2-hydroxybutanoate <-> (R)-3-Hydroxy-3-methyl-2-oxopentanoate  (chloroplast)
   Genes: LOC102595769 or LOC102601054 or lcl_NW_006239028.1_prot_XP_006348854.1_13471 or lcl_NW_006239040.1_prot_XP_006350031.1_14935
   Rhea 25404, 25405; KEGG R05069; MetaNetX MNXR191966

9. (R)-2,3-Dihydroxy-3-methylpentanoate:NADP+ oxidoreductase (isomerizing) (R05068), EC 1.1.1.86
   NADP+ + (R)-2,3-Dihydroxy-3-methylpentanoate <-> NADPH + H+, proton + (R)-3-Hydroxy-3-methyl-2-oxopentanoate  (chloroplast)
   Genes: LOC102595769 or LOC102601054 or lcl_NW_006239028.1_prot_XP_006348854.1_13471 or lcl_NW_006239040.1_prot_XP_006350031.1_14935
   KEGG R05068; MetaNetX MNXR188296

10. Isocitrate:NADP+ oxidoreductase (R01899), EC 1.1.1.42
   NADP+ + 2 H+, proton + Isocitrate <-> NADPH + Oxalosuccinate  (chloroplast)
   Genes: ICDH-2 or lcl_NW_006238930.1_prot_NP_001275253.1_822 or lcl_NW_006239095.1_prot_XP_006354121.1_19989
   KEGG R01899; MetaNetX MNXR191204

11. L-Isoleucine:2-oxoglutarate aminotransferase (R02199), EC 2.6.1.42
   alpha-Ketoglutarate, 2-Oxoglutarate + H+, proton + L-Isoleucine <-> Glutamate + (S)-3-Methyl-2-oxopentanoic acid  (chloroplast)
   Genes: BCAT-1 [BCAT1]
   Rhea 24801, 24802; KEGG R02199; MetaNetX MNXR198610

12. L-Aspartate:2-oxoglutarate aminotransferase (R00355), EC 2.6.1.1
   alpha-Ketoglutarate, 2-Oxoglutarate + Aspartate <-> Glutamate + Oxaloacetate  (chloroplast)
   Genes: LOC102605614 or lcl_NW_006238996.1_prot_NP_001274906.1_9469 or lcl_NW_006238996.1_prot_XP_006345635.1_9468
   Rhea 21824, 21825; KEGG R00355; MetaNetX MNXR192556

13. L-Phenylalanine:2-oxoglutarate aminotransferase (R00694), EC 2.6.1.1, 2.6.1.9
   alpha-Ketoglutarate, 2-Oxoglutarate + Phenylalanine <-> Glutamate + Phenylpyruvate  (chloroplast)
   Genes: lcl_NW_006238996.1_prot_NP_001274906.1_9469 or lcl_NW_006238996.1_prot_XP_006345635.1_9468
   Rhea 25152, 25153; KEGG R00694; MetaNetX MNXR126234

14. L-Leucine:2-oxoglutarate aminotransferase (R01090), EC 2.6.1.42
   alpha-Ketoglutarate, 2-Oxoglutarate + L-Leucine <-> Glutamate + 4-Methyl-2-oxopentanoate  (chloroplast)
   Genes: BCAT-1 [BCAT1]
   Rhea 18321, 18322; KEGG R01090; MetaNetX MNXR192685

15. L-Valine:2-oxoglutarate aminotransferase (R01214), EC 2.6.1.42
   alpha-Ketoglutarate, 2-Oxoglutarate + L-Valine <-> Glutamate + 3-Methyl-2-oxobutanoate  (chloroplast)
   Genes: BCAT-1 [BCAT1]
   Rhea 24813, 24814; KEGG R01214; MetaNetX MNXR96230

16. N2-Acetyl-L-ornithine:L-glutamate N-acetyltransferase (R02282), EC 2.3.1.35
   Glutamate + H+, proton + N-Acetylornithine -> L-Ornithine + N-Acetyl-L-glutamate  (chloroplast)
   Genes: LOC102586102
   Rhea 15349, 15350; KEGG R02282; MetaNetX MNXR102221

17. acetyl-CoA:L-glutamate N-acetyltransferase (R00259), EC 2.3.1.1
   [FA0705] CoA 2:0 [Acetyl coenzyme A] + Glutamate + H+, proton <-> CoA + N-Acetyl-L-glutamate  (chloroplast)
   Genes: AT2G37500 [At2g37500] or NAGS2 [At4g37670] or NAGS1 [At2g22910]
   Rhea 24292, 24293; KEGG R00259; MetaNetX MNXR190531

18. N2-Acetyl-L-ornithine:2-oxoglutarate aminotransferase (R02283), EC 2.6.1.11
   alpha-Ketoglutarate, 2-Oxoglutarate + H+, proton + N-Acetylornithine <-> Glutamate + N-Acetyl-L-glutamate 5-semialdehyde  (chloroplast)
   Genes: LOC102578694
   Rhea 18049, 18050; KEGG R02283; MetaNetX MNXR95388

19. acetyl-CoA:3-methyl-2-oxobutanoate C-acetyltransferase (thioester-hydrolysing, carboxymethyl-forming); (R01213), EC 2.3.3.13
   H2O, water + [FA0705] CoA 2:0 [Acetyl coenzyme A] + 3-Methyl-2-oxobutanoate -> CoA + H+, proton + alpha-Isopropylmalate  (chloroplast)
   Genes: LOC102578565 or LOC102593340 or LOC102601609
   Rhea 21524, 21525; KEGG R01213; MetaNetX MNXR188277

20. 2-Isopropylmalate hydro-lyase (R03968), EC 4.2.1.33
   2 H+, proton + alpha-Isopropylmalate <-> H2O, water + 2-Isopropylmaleate  (chloroplast)
   Genes: lcl_NW_006239697.1_prot_XP_006367458.1_36843 and lcl_NW_006239139.1_prot_XP_006356071.1_22533
   Rhea 16293, 16294; KEGG R03968; MetaNetX MNXR195472

21. acetyl-CoA:oxaloacetate C-acetyltransferase (thioester-hydrolysing) (R00351), EC 2.3.3.1, 2.3.3.3, 2.3.3.5, 2.3.3.16
   H2O, water + [FA0705] CoA 2:0 [Acetyl coenzyme A] + Oxaloacetate -> CoA + H+, proton + Citrate  (chloroplast)
   Genes: lcl_NW_006239212.1_prot_XP_006359150.1_26474 or lcl_NW_006239212.1_prot_XP_015169767.1_26475
   Rhea 16845, 16846; KEGG R00351; MetaNetX MNXR190844

22. 3-Isopropylmalate hydro-lyase (R04001), EC 4.2.1.33
   2 H+, proton + (2R,3S)-3-Isopropylmalate <-> H2O, water + 2-Isopropylmaleate  (chloroplast)
   Genes: lcl_NW_006239697.1_prot_XP_006367458.1_36843 and lcl_NW_006239139.1_prot_XP_006356071.1_22533
   Rhea 10676, 10677; KEGG R04001; MetaNetX MNXR195474

23. citrate hydro-lyase (cis-aconitate-forming) (R01325), EC 4.2.1.3
   Citrate <-> H2O, water + cis-Aconitate  (chloroplast)
   Genes: LOC102579951 or LOC102587698 or LOC102589351 or lcl_NW_006239064.1_prot_XP_006351962.1_17350 or lcl_NW_006239568.1_prot_XP_006366590.1_35710
   Rhea 10228, 10229; KEGG R01325; MetaNetX MNXR154367

24. isocitrate hydro-lyase (cis-aconitate-forming) (R01900), EC 4.2.1.3
   Isocitrate <-> H2O, water + cis-Aconitate  (chloroplast)
   Genes: LOC102579951 or LOC102587698 or LOC102589351 or lcl_NW_006239064.1_prot_XP_006351962.1_17350 or lcl_NW_006239568.1_prot_XP_006366590.1_35710
   KEGG R01900; MetaNetX MNXR191427

25. (R)-2,3-Dihydroxy-3-methylbutanoate hydro-lyase (R04441), EC 4.2.1.9
   (R)-2,3-dihydroxy-3-methylbutanoate <-> H2O, water + 3-Methyl-2-oxobutanoate  (chloroplast)
   Genes: LOC102603493 or LOC102606211 or lcl_NW_006239005.1_prot_XP_006346583.1_10636 or lcl_NW_006239032.1_prot_XP_006349441.1_14191
   Rhea 20936, 20937; KEGG R04441; MetaNetX MNXR97358

26. 2-methylmaleate hydratase; (R03898), EC 4.2.1.35
   H2O, water + 2-Methylmaleate -> D-erythro-3-Methylmalate  (chloroplast)
   Genes: GRMZM5G840002_T02.CDS or GRMZM2G370852_T03.CDS or GRMZM2G010044_T01.CDS or GRMZM2G370852_T01.CDS or GRMZM5G840002_T03.CDS or GRMZM5G840002_T01.CDS
   Rhea 42424, 42425; KEGG R03898; MetaNetX MNXR153206
   Note: Evidence and GPR from Uniprot or BRENDA

27. (2R,3S)-3-methylmalate:NAD+ oxidoreductase (R00994), EC 1.1.1.85
   NADH + CO2, carbon dioxide + 2 H+, proton + 2-Oxobutanoate <-> NAD+ + D-erythro-3-Methylmalate  (chloroplast)
   Genes: IMD1 [At5g14200] or IMD3 [At1g31180] or IMD2 [At1g80560]
   Rhea 32715, 32716; KEGG R00994; MetaNetX MNXR106779

28. rxn05109 (R07399), EC 2.3.3.21
   H2O, water + Pyruvate + [FA0705] CoA 2:0 [Acetyl coenzyme A] + H+, proton -> CoA + (R)-2-Methylmalate  (chloroplast)
   Genes: unknown gene
   Rhea 19045, 19046; KEGG R07399; MetaNetX MNXR149906
   Note: Evidence and GPR from Uniprot or BRENDA

29. (R)-2-methylmalate hydro-lyase (2-methylmaleate-forming) (R03896), EC 4.2.1.35
   (R)-2-Methylmalate -> H2O, water + 2-Methylmaleate  (chloroplast)
   Genes: GRMZM5G840002_T02.CDS or GRMZM2G010044_T03.CDS or GRMZM2G370852_T01.CDS or GRMZM2G010044_T02.CDS or GRMZM2G370852_T03.CDS or GRMZM2G010044_T01.CDS or GRMZM2G010044_T04.CDS or GRMZM5G840002_T03.CDS or GRMZM5G840002_T01.CDS
   Rhea 22332, 22333; KEGG R03896; MetaNetX MNXR148444
   Note: Evidence and GPR from Uniprot or BRENDA

30. N2-acetyl-L-ornithine amidohydrolase (R00669), EC 3.5.1.14, 3.5.1.16
   H2O, water + N-Acetylornithine -> Acetate + L-Ornithine + H+, proton  (chloroplast)
   Genes: Potri.001G143200 or Potri.003G091100
   Rhea 15941, 15942; KEGG R00669; MetaNetX MNXR95377
   Note: Evidence and GPR from Uniprot or BRENDA

31. (2R,3S)-3-isopropylmalate:NAD+ oxidoreductase (R04426), EC 1.1.1.85
   NAD+ + H+, proton + (2R,3S)-3-Isopropylmalate -> NADH + (2S)-2-Isopropyl-3-oxosuccinate  (chloroplast)
   Genes: LOC102586564 or lcl_NW_006238978.1_prot_XP_006344159.1_7616
   Rhea 10892, 10893; KEGG R04426; MetaNetX MNXR100878

32. 2-Oxo-4-methyl-3-carboxypentanoate decarboxylation (R01652), EC 1.1.1.85
   (2S)-2-Isopropyl-3-oxosuccinate -> CO2, carbon dioxide + H+, proton + 4-Methyl-2-oxopentanoate  (chloroplast)
   Genes: LOC102586564 or lcl_NW_006238978.1_prot_XP_006344159.1_7616
   Rhea 25078, 25079; KEGG R01652; MetaNetX MNXR102180

33. (R)-2,3-Dihydroxy-3-methylbutanoate:NADP+ oxidoreductase (isomerizing) (R04440), EC 1.1.1.86
   NADP+ + (R)-2,3-dihydroxy-3-methylbutanoate <-> NADPH + H+, proton + 3-Hydroxy-3-methyl-2-oxobutanoic acid  (chloroplast)
   Genes: LOC102595769 or LOC102601054 or lcl_NW_006239028.1_prot_XP_006348854.1_13471 or lcl_NW_006239040.1_prot_XP_006350031.1_14935
   Rhea 31139, 31140; KEGG R04440; MetaNetX MNXR100904

34. Isocitrate:NADP+ oxidoreductase (decarboxylating) (R00267), EC 1.1.1.42
   NADP+ + Isocitrate <-> NADPH + CO2, carbon dioxide + alpha-Ketoglutarate, 2-Oxoglutarate  (chloroplast)
   Genes: ICDH-2 or lcl_NW_006238930.1_prot_NP_001275253.1_822 or lcl_NW_006239095.1_prot_XP_006354121.1_19989
   KEGG R00267; MetaNetX MNXR191121

35. 2-oxoglutarate:NAD+ 2-oxidoreductase (CoA-succinylating); (R08549), EC 1.2.1.105
   NAD+ + CoA + alpha-Ketoglutarate, 2-Oxoglutarate -> NADH + CO2, carbon dioxide + Succinyl-CoA  (chloroplast)
   Genes: GRMZM2G152958_T02.CDS or GRMZM2G152958_T01.CDS or GRMZM2G145595_T02.CDS or GRMZM2G145595_T01.CDS or GRMZM2G073774_T01.CDS
   Rhea 27786, 27787; KEGG R08549; MetaNetX MNXR190634
   Note: Evidence and GPR from Uniprot or BRENDA

36. citrate hydroxymutase (R01324), EC 4.2.1.3
   Citrate <-> Isocitrate  (chloroplast)
   Genes: LOC102579951 or LOC102587698 or LOC102589351 or lcl_NW_006239064.1_prot_XP_006351962.1_17350 or lcl_NW_006239568.1_prot_XP_006366590.1_35710
   KEGG R01324; MetaNetX MNXR191571

37. (2R,3S)-3-isopropylmalate hydro-lyase (2-isopropylmaleate-forming) (R10170), EC 4.2.1.33
   (2R,3S)-3-Isopropylmalate <-> alpha-Isopropylmalate  (chloroplast)
   Genes: lcl_NW_006239697.1_prot_XP_006367458.1_36843 and lcl_NW_006239139.1_prot_XP_006356071.1_22533
   Rhea 32287, 32288; KEGG R10170; MetaNetX MNXR113536

38. (R)-2,3-Dihydroxy-3-methylpentanoate hydro-lyase (R05070), EC 4.2.1.9
   (R)-2,3-Dihydroxy-3-methylpentanoate -> H2O, water + (S)-3-Methyl-2-oxopentanoic acid  (chloroplast)
   Genes: LOC102603493 or LOC102606211 or lcl_NW_006239005.1_prot_XP_006346583.1_10636 or lcl_NW_006239032.1_prot_XP_006349441.1_14191
   Rhea 27694, 27695; KEGG R05070; MetaNetX MNXR198617

39. (2R,3S)-3-isopropylmalate:NAD+ oxidoreductase (R10052), EC 1.1.1.85
   NAD+ + (2R,3S)-3-Isopropylmalate -> NADH + CO2, carbon dioxide + 4-Methyl-2-oxopentanoate  (chloroplast)
   Genes: LOC102586564 or lcl_NW_006238978.1_prot_XP_006344159.1_7616
   Rhea 32271, 32272; KEGG R10052; MetaNetX MNXR113436

Genes: LOC102601418, lcl_NW_006238964.1_prot_XP_006342897.1_6063, lcl_NW_006238964.1_prot_XP_015162214.1_6062, lcl_NW_006239026.1_prot_XP_015164735.1_13091, lcl_NW_006239169.1_prot_XP_006357426.1_24298, lcl_NW_006239172.1_prot_XP_006357614.1_24517, ICDH-2, lcl_NW_006238930.1_prot_NP_001275253.1_822, lcl_NW_006239095.1_prot_XP_006354121.1_19989, lcl_NW_006239212.1_prot_XP_006359150.1_26474, lcl_NW_006239212.1_prot_XP_015169767.1_26475, LOC102605614, lcl_NW_006238996.1_prot_NP_001274906.1_9469, lcl_NW_006238996.1_prot_XP_006345635.1_9468, LOC102583425, LOC102596625, LOC102605445, lcl_NW_006239395.1_prot_XP_006364050.1_32521, lcl_NW_006239395.1_prot_XP_006364051.1_32520, BCAT-1, LOC102578565, LOC102593340, LOC102601609, LOC102579951, LOC102587698, LOC102589351, lcl_NW_006239064.1_prot_XP_006351962.1_17350, lcl_NW_006239568.1_prot_XP_006366590.1_35710, LOC102586564, lcl_NW_006238978.1_prot_XP_006344159.1_7616, LOC102586102, LOC102578694, LOC102596301, LOC102589347, lcl_NW_006239697.1_prot_XP_006367458.1_36843, lcl_NW_006239139.1_prot_XP_006356071.1_22533, LOC102595769, LOC102601054, lcl_NW_006239028.1_prot_XP_006348854.1_13471, lcl_NW_006239040.1_prot_XP_006350031.1_14935, LOC102603493, LOC102606211, lcl_NW_006239005.1_prot_XP_006346583.1_10636, lcl_NW_006239032.1_prot_XP_006349441.1_14191, LOC102588606, LOC102594064, LOC102595762, lcl_NW_006239025.1_prot_XP_006348357.1_12911, lcl_NW_006239292.1_prot_XP_006361740.1_29614, AT2G37500, NAGS2, NAGS1, IMD1, IMD3, IMD2, GRMZM5G840002_T02.CDS, GRMZM2G010044_T03.CDS, GRMZM2G370852_T01.CDS, GRMZM2G010044_T02.CDS, GRMZM2G370852_T03.CDS, GRMZM2G010044_T01.CDS, GRMZM2G010044_T04.CDS, GRMZM5G840002_T03.CDS, GRMZM5G840002_T01.CDS, GRMZM2G152958_T02.CDS, GRMZM2G152958_T01.CDS, GRMZM2G145595_T02.CDS, GRMZM2G145595_T01.CDS, GRMZM2G073774_T01.CDS, Potri.001G143200, Potri.003G091100